Xylene degradation in Aggregatibacter actinomycetemcomitans serotype C (strain D11S-1)
Subsystem of Path2Models BMID000000141906, a genome-scale metabolic model of Aggregatibacter actinomycetemcomitans serotype C (strain D11S-1). It holds 3 reactions and 2 genes.
The model assigns no subsystems; reactions are grouped by the KEGG pathway of their KEGG reaction, so a group may be only a fragment of its pathway. Arrows are two-way because the pipeline did not curate directions.

reaction | equation | compartment | EC | gene rule | PMID
acetaldehyde:NAD+ oxidoreductase (CoA-acetylating) | H(+) + NADH(2-) + acetyl-CoA(4-) <-> CoA + acetaldehyde + NAD(+) | intracellular | 1.2.1.10 | D11S_1811 or MetaCyc_GJBF_1808_MONOMER | -
R05297 | 2-Hydroxy-cis-hex-2,4-dienoate + H2O <-> 4-hydroxy-2-oxohexanoate | intracellular | 4.2.1.132, 4.2.1.80 | - | -
R05298 | pyruvate + propanal <-> 4-hydroxy-2-oxohexanoate | intracellular | 4.1.3.-, 4.1.3.39 | - | -